Mus musculus (SchroederLabWSU/ecMMU1868-TPS): Drug metabolism (part 2 of 4)
Organism: Mus musculus
566 reactions and 65 genes.

reaction | equation | compartment | EC | gene rule | PMID
Efflux of 6-epipravastatin into bile | 6-epipravastatin [cytoplasm] + Adenosine Triphosphate [cytoplasm] + Water [cytoplasm] => 6-epipravastatin [extracellular] + Adenosine Diphosphate [cytoplasm] + Proton [cytoplasm] + Orthophosphate [cytoplasm] | several | - | Abcc2 or Abcg2 or Abcb11 | -
6-epi-pravastatin exit into portal blood | 6-epipravastatin [cytoplasm] <=> 6-epipravastatin [extracellular] | several | - | - | -
Uptake of atorvastatin by enterocytes | atorvastatin-acid [extracellular] + Bicarbonate [cytoplasm] <=> atorvastatin-acid [cytoplasm] + Bicarbonate [extracellular] | several | - | Slco2b1 | -
Uptake of atorvastatin by enterocytes by MCT1 | atorvastatin-acid [extracellular] + Proton [extracellular] <=> atorvastatin-acid [cytoplasm] + Proton [cytoplasm] | several | - | Slc16a1 | -
Passive diffusion of atorvastatin into enterocytes | atorvastatin-acid [extracellular] <=> atorvastatin-acid [cytoplasm] | several | - | - | -
Efflux of atorvastatin acid by P-gp from the enterocytes into lumen | Adenosine Triphosphate [cytoplasm] + atorvastatin-acid [cytoplasm] + Water [cytoplasm] => Adenosine Diphosphate [cytoplasm] + atorvastatin-acid [extracellular] + Proton [cytoplasm] + Orthophosphate [cytoplasm] | several | - | Abcb1b | -
Lactonization of atorvastatin in hepatocytes | Adenosine Triphosphate + atorvastatin-acid => Adenosine Monophosphate + atorvastatin-lactone + Diphosphate | cytoplasm | - | - | -
Conversion of lactone to acid form of atorvastatin in hepatocytes | atorvastatin-lactone + Water => atorvastatin-acid + Proton | cytoplasm | - | Pon3 | -
ATVACIDitr | atorvastatin-acid [cytoplasm] <=> atorvastatin-acid [endoplasmic_reticulum] | several | - | - | -
Oxidation of atorvastatin acid to 2-hydroxy-atorvastatin-acid in hepatocytes | atorvastatin-acid + Proton + Nicotinamide Adenine Dinucleotide Phosphate - Reduced + Oxygen => 2-hydroxy-atorvastatin-acid / ortho-hydroxy-atorvastatin acid + Water + Nicotinamide Adenine Dinucleotide Phosphate | endoplasmic_reticulum | - | Cyp3a25 or Cyp3a13 or Cyp3a16 or Cyp3a44 or Cyp3a11 or Cyp3a59 or Cyp3a57 or Cyp3a41b or Cyp3a41a or Cyp2c38 or Cyp2c29 or Cyp2c39 | -
Glucuronidation of 2-hydroxy-atorvastatin-acid in hepatocytes | 2-hydroxy-atorvastatin-acid / ortho-hydroxy-atorvastatin acid + Uridine-5'-Diphosphate-Glucuronate => 2-hydroxy-atorvastatin-acyl-glucuronide + Uridine Diphosphate | endoplasmic_reticulum | - | Ugt1a2 or Ugt1a5 | -
2HATVACIDGLUCitr | 2-hydroxy-atorvastatin-acyl-glucuronide [endoplasmic_reticulum] <=> 2-hydroxy-atorvastatin-acyl-glucuronide [cytoplasm] | several | - | - | -
Efflux of 2-hydroxy-atorvastatin-acyl-glucuronide into bile | 2-hydroxy-atorvastatin-acyl-glucuronide [cytoplasm] + Adenosine Triphosphate [cytoplasm] + Water [cytoplasm] => 2-hydroxy-atorvastatin-acyl-glucuronide [extracellular] + Adenosine Diphosphate [cytoplasm] + Proton [cytoplasm] + Orthophosphate [cytoplasm] | several | - | Abcc2 or Abcb1b | -
Oxidation of atorvastatin acid to 4-hydroxy-atorvastatin-acid in hepatocytes | atorvastatin-acid + Proton + Nicotinamide Adenine Dinucleotide Phosphate - Reduced + Oxygen => 4-hydroxy-atorvastatin-acid / para-hydroxy-atorvastatin acid + Water + Nicotinamide Adenine Dinucleotide Phosphate | endoplasmic_reticulum | - | Cyp3a25 or Cyp3a13 or Cyp3a16 or Cyp3a44 or Cyp3a11 or Cyp3a59 or Cyp3a57 or Cyp3a41b or Cyp3a41a or Cyp2c38 or Cyp2c29 or Cyp2c39 | -
Glucuronidation of atorvastatin to atorvastatin acyl glucuronide (G2) in hepatocytes | atorvastatin-acid + Uridine-5'-Diphosphate-Glucuronate => atorvastatin-acyl-glucuronide / G2 + Uridine Diphosphate | endoplasmic_reticulum | - | Ugt1a2 or Ugt1a5 or Ugt1a1 or Ugt1a9 or Ugt1a10 or Ugt2b35 or Ugt2b36 | -
Spontaneous conversion of glucuronide (G2) to lactone form of atorvastatin | atorvastatin-acyl-glucuronide / G2 => atorvastatin-lactone + D-Glucuronate | endoplasmic_reticulum | - | - | -
Oxidation of atorvastatin lactone to 2-hydroxy-atorvastatin-lactone in hepatocytes | atorvastatin-lactone + Proton + Nicotinamide Adenine Dinucleotide Phosphate - Reduced + Oxygen => 2-hydroxy-atorvastatin-lactone / ortho-hydroxy-atorvastatin lactone + Water + Nicotinamide Adenine Dinucleotide Phosphate | endoplasmic_reticulum | - | Cyp3a25 or Cyp3a13 or Cyp3a16 or Cyp3a44 or Cyp3a11 or Cyp3a59 or Cyp3a57 or Cyp3a41b or Cyp3a41a | -
Glucuronidation of 2-hydroxy-atorvastatin-lactone in hepatocytes | 2-hydroxy-atorvastatin-lactone / ortho-hydroxy-atorvastatin lactone + Uridine-5'-Diphosphate-Glucuronate => 2-hydroxy-atorvastatin-lactone-glucuronide + Proton + Uridine Diphosphate | endoplasmic_reticulum | - | Ugt1a2 or Ugt1a5 | -
2HATVLACGLUCitr | 2-hydroxy-atorvastatin-lactone-glucuronide [endoplasmic_reticulum] <=> 2-hydroxy-atorvastatin-lactone-glucuronide [cytoplasm] | several | - | - | -
Efflux of 2-hydroxy-atorvastatin-lactone-glucuronide into bile | 2-hydroxy-atorvastatin-lactone-glucuronide [cytoplasm] + Adenosine Triphosphate [cytoplasm] + Water [cytoplasm] => 2-hydroxy-atorvastatin-lactone-glucuronide [extracellular] + Adenosine Diphosphate [cytoplasm] + Proton [cytoplasm] + Orthophosphate [cytoplasm] | several | - | Abcc2 or Abcb1b | -
Oxidation of atorvastatin lactone to 4-hydroxy-atorvastatin-lactone in hepatocytes | atorvastatin-lactone + Proton + Nicotinamide Adenine Dinucleotide Phosphate - Reduced + Oxygen => 4-hydroxy-atorvastatin-lactone / para-hydroxy-atorvastatin lactone + Water + Nicotinamide Adenine Dinucleotide Phosphate | endoplasmic_reticulum | - | Cyp3a25 or Cyp3a13 or Cyp3a16 or Cyp3a44 or Cyp3a11 or Cyp3a59 or Cyp3a57 or Cyp3a41b or Cyp3a41a | -
Glucuronidation of atorvastatin lactone to atorvastain lactone ether glucuronide (G3) in hepatocytes | atorvastatin-lactone + Uridine-5'-Diphosphate-Glucuronate => atorvastatin-lactone-ether-glucuronide / G3 + Proton + Uridine Diphosphate | endoplasmic_reticulum | - | Ugt1a2 or Ugt1a5 or Ugt1a1 or Ugt1a9 or Ugt1a10 or Ugt2b35 or Ugt2b36 | -
Spontaneous conversion of atorvastain lactone ether glucuronide (G3) to atorvastatin-lactone in hepatocytes | atorvastatin-lactone-ether-glucuronide / G3 + Water => atorvastatin-lactone + D-Glucuronate | endoplasmic_reticulum | - | - | -
ATVLACitr | atorvastatin-lactone [cytoplasm] <=> atorvastatin-lactone [endoplasmic_reticulum] | several | - | - | -
Glucuronidation of atorvastatin to atorvastatin ether glucuronide (G1) in hepatocytes | atorvastatin-acid + 2 Uridine-5'-Diphosphate-Glucuronate => atorvastatin-ether-glucuronide -G1 + 2 Proton + 2 Uridine Diphosphate | endoplasmic_reticulum | - | Ugt1a2 or Ugt1a5 or Ugt1a9 or Ugt1a10 | -
Spontaneous conversion of atorvastatin ether glucuronide (G1) to atorvastatin-acid | atorvastatin-ether-glucuronide -G1 + 2 Water => atorvastatin-acid + 2 D-Glucuronate | endoplasmic_reticulum | - | - | -
Uptake of atorvastatin-lactone into hepatocytes | atorvastatin-lactone [extracellular] + Bicarbonate [cytoplasm] <=> atorvastatin-lactone [cytoplasm] + Bicarbonate [extracellular] | several | - | Slco2b1 | -
Passive diffusion of atorvastatin lactone into hepatocytes | atorvastatin-lactone [extracellular] <=> atorvastatin-lactone [cytoplasm] | several | - | - | -
Efflux of atorvastatin lactone by P-gp from the enterocytes into lumen | Adenosine Triphosphate [cytoplasm] + atorvastatin-lactone [cytoplasm] + Water [cytoplasm] => Adenosine Diphosphate [cytoplasm] + atorvastatin-lactone [extracellular] + Proton [cytoplasm] + Orthophosphate [cytoplasm] | several | - | Abcb1b | -
Cerivastatin uptake by hepatocytes | cerivastatin [extracellular] + Bicarbonate [cytoplasm] <=> cerivastatin [cytoplasm] + Bicarbonate [extracellular] | several | - | Slco2b1 | -
Efflux of cerivastatin by P-gp or BCRP from the enterocytes into lumen | Adenosine Triphosphate [cytoplasm] + cerivastatin [cytoplasm] + Water [cytoplasm] => Adenosine Diphosphate [cytoplasm] + cerivastatin [extracellular] + Proton [cytoplasm] + Orthophosphate [cytoplasm] | several | - | Abcb1b or Abcg2 | -
Cerivastatin uptake by hepatocytes by active transport | Adenosine Triphosphate [cytoplasm] + cerivastatin [extracellular] + Water [cytoplasm] => Adenosine Diphosphate [cytoplasm] + cerivastatin [cytoplasm] + Proton [cytoplasm] + Orthophosphate [cytoplasm] | several | - | - | -
Cerivastatin uptake by enterocytes | cerivastatin [extracellular] <=> cerivastatin [cytoplasm] | several | - | - | -
CRVSitr | cerivastatin [cytoplasm] <=> cerivastatin [endoplasmic_reticulum] | several | - | - | -
Demethylation of cerivastatin to M1 in hepatocytes | S-Adenosyl-L-Homocysteine + cerivastatin + 2 Proton + Nicotinamide Adenine Dinucleotide Phosphate - Reduced + Oxygen => S-Adenosyl-L-Methionine + cerivastatin-M1 + Hydrogen Peroxide + Nicotinamide Adenine Dinucleotide Phosphate | endoplasmic_reticulum | - | Cyp2c38 or Cyp2c29 or Cyp2c39 or Cyp3a25 or Cyp3a13 or Cyp3a16 or Cyp3a44 or Cyp3a11 or Cyp3a59 or Cyp3a57 or Cyp3a41b | -
Spontaneous conversion of glucuronide to cerivastatin-M22 in hepatocytes | S-Adenosyl-L-Methionine + cerivastatin-M1-glucuronide => S-Adenosyl-L-Homocysteine + cerivastatin-M22 + D-Glucuronate + Proton | endoplasmic_reticulum | - | - | -
Demethylation of 13-O-desmethyl-tacrolimus to 13,31-O-Didesmethyl-tacrolimus in hepatocytes | 13-O-desmethyl tacrolimus, 13-DMT or M-I + S-Adenosyl-L-Homocysteine + Proton => 13,31-O-Didesmethyl-tacrolimus + S-Adenosyl-L-Methionine | endoplasmic_reticulum | - | - | -
13HTACRitr | 13,31-O-Didesmethyl-tacrolimus [endoplasmic_reticulum] <=> 13,31-O-Didesmethyl-tacrolimus [cytoplasm] | several | - | - | -
Efflux of 13,31-O-Didesmethyl-tacrolimus into bile | 13,31-O-Didesmethyl-tacrolimus [cytoplasm] + Adenosine Triphosphate [cytoplasm] + Water [cytoplasm] => 13,31-O-Didesmethyl-tacrolimus [extracellular] + Adenosine Diphosphate [cytoplasm] + Proton [cytoplasm] + Orthophosphate [cytoplasm] | several | - | - | -
Exit of 13,31-O-Didesmethyl-tacrolimus into hepatic vein | 13,31-O-Didesmethyl-tacrolimus [cytoplasm] => 13,31-O-Didesmethyl-tacrolimus [extracellular] | several | - | - | -
Spontaneous conversion of glucuronide to cerivastatin-M31 in hepatocytes | S-Adenosyl-L-Methionine + cerivastatin-M23-glucuronide => S-Adenosyl-L-Homocysteine + cerivastatin-M31 + D-Glucuronate + Proton | endoplasmic_reticulum | - | - | -
Demethylation of 31-O-desmethyl-tacrolimus to 13,31-O-Didesmethyl-tacrolimus in hepatocytes | 31-DMT or M-II, 31-O-desmethyl tacrolimus + S-Adenosyl-L-Homocysteine + Proton => 13,31-O-Didesmethyl-tacrolimus + S-Adenosyl-L-Methionine | endoplasmic_reticulum | - | - | -
Demthylation of tacrolimus to 13-O-desmethyl tacrolimus in hepatocytes | S-Adenosyl-L-Homocysteine + Proton + Tacrolimus => 13-O-desmethyl tacrolimus, 13-DMT or M-I + S-Adenosyl-L-Methionine | endoplasmic_reticulum | - | - | -
Demthylation of 13-O-desmethyl tacrolimus to 13,15-O-didesmethyl tacrolimus in hepatocytes | 13-O-desmethyl tacrolimus, 13-DMT or M-I + S-Adenosyl-L-Homocysteine + Proton => 13,15-O-didesmethyl tacrolimus + S-Adenosyl-L-Methionine | endoplasmic_reticulum | - | - | -
1513TACRitr | 13,15-O-didesmethyl tacrolimus [endoplasmic_reticulum] <=> 13,15-O-didesmethyl tacrolimus [cytoplasm] | several | - | - | -
Efflux of 13,15-O-didesmethyl tacrolimus into intestinal lumen by ABC transporter | 13,15-O-didesmethyl tacrolimus [cytoplasm] + Adenosine Triphosphate [cytoplasm] + Water [cytoplasm] => 13,15-O-didesmethyl tacrolimus [extracellular] + Adenosine Diphosphate [cytoplasm] + Proton [cytoplasm] + Orthophosphate [cytoplasm] | several | - | - | -
Exit of 13,15-O-didesmethyl tacrolimus into portal blood | 13,15-O-didesmethyl tacrolimus [cytoplasm] <=> 13,15-O-didesmethyl tacrolimus [extracellular] | several | - | - | -
13DMTitr | 13-O-desmethyl tacrolimus, 13-DMT or M-I [endoplasmic_reticulum] <=> 13-O-desmethyl tacrolimus, 13-DMT or M-I [cytoplasm] | several | - | - | -
Efflux of 13-O-desmethyl tacrolimus into intestinal lumen by ABC transporter | 13-O-desmethyl tacrolimus, 13-DMT or M-I [cytoplasm] + Adenosine Triphosphate [cytoplasm] + Water [cytoplasm] => 13-O-desmethyl tacrolimus, 13-DMT or M-I [extracellular] + Adenosine Diphosphate [cytoplasm] + Proton [cytoplasm] + Orthophosphate [cytoplasm] | several | - | - | -
Exit of 13-O-desmethyl tacrolimus into portal blood | 13-O-desmethyl tacrolimus, 13-DMT or M-I [cytoplasm] <=> 13-O-desmethyl tacrolimus, 13-DMT or M-I [extracellular] | several | - | - | -
Demthylation of 15-O-desmethyl tacrolimus to 13,15-O-didesmethyl tacrolimus in hepatocytes | 15-DMT or M-III, 15-O-desmethyl tacrolimus + S-Adenosyl-L-Homocysteine + Proton => 13,15-O-didesmethyl tacrolimus + S-Adenosyl-L-Methionine | endoplasmic_reticulum | - | - | -
Demethylation of 15-O-desmethyl tacrolimus to 15, 31-O-Didesmethyl-tacrolimus in hepatocytes | 15-DMT or M-III, 15-O-desmethyl tacrolimus + S-Adenosyl-L-Homocysteine + Proton => 15, 31-O-Didesmethyl-tacrolimus + S-Adenosyl-L-Methionine | endoplasmic_reticulum | - | - | -
1531TACRitr | 15, 31-O-Didesmethyl-tacrolimus [endoplasmic_reticulum] <=> 15, 31-O-Didesmethyl-tacrolimus [cytoplasm] | several | - | - | -
Efflux of 15, 31-O-Didesmethyl-tacrolimus into bile | 15, 31-O-Didesmethyl-tacrolimus [cytoplasm] + Adenosine Triphosphate [cytoplasm] + Water [cytoplasm] => 15, 31-O-Didesmethyl-tacrolimus [extracellular] + Adenosine Diphosphate [cytoplasm] + Proton [cytoplasm] + Orthophosphate [cytoplasm] | several | - | - | -
Exit of 15, 31-O-Didesmethyl-tacrolimus into hepatic vein | 15, 31-O-Didesmethyl-tacrolimus [cytoplasm] => 15, 31-O-Didesmethyl-tacrolimus [extracellular] | several | - | - | -
Demethylation of 31-O-desmethyl tacrolimus to 15, 31-O-Didesmethyl-tacrolimus in hepatocytes | 31-DMT or M-II, 31-O-desmethyl tacrolimus + S-Adenosyl-L-Homocysteine + Proton => 15, 31-O-Didesmethyl-tacrolimus + S-Adenosyl-L-Methionine | endoplasmic_reticulum | - | - | -
Demethylation of tacrolimus to 15-O-desmethyl tacrolimus in hepatocytes | S-Adenosyl-L-Homocysteine + Proton + Tacrolimus => 15-DMT or M-III, 15-O-desmethyl tacrolimus + S-Adenosyl-L-Methionine | endoplasmic_reticulum | - | - | -
15DMTitr | 15-DMT or M-III, 15-O-desmethyl tacrolimus [endoplasmic_reticulum] <=> 15-DMT or M-III, 15-O-desmethyl tacrolimus [cytoplasm] | several | - | - | -
Efflux of 15-O-desmethyl tacrolimus into intestinal lumen by ABC transporter | 15-DMT or M-III, 15-O-desmethyl tacrolimus [cytoplasm] + Adenosine Triphosphate [cytoplasm] + Water [cytoplasm] => 15-DMT or M-III, 15-O-desmethyl tacrolimus [extracellular] + Adenosine Diphosphate [cytoplasm] + Proton [cytoplasm] + Orthophosphate [cytoplasm] | several | - | - | -
Exit of 15-O-desmethyl tacrolimus into portal blood | 15-DMT or M-III, 15-O-desmethyl tacrolimus [cytoplasm] <=> 15-DMT or M-III, 15-O-desmethyl tacrolimus [extracellular] | several | - | - | -
Demethylation of tacrolimus to 31-O-desmethyl tacrolimus in hepatocytes | S-Adenosyl-L-Homocysteine + Proton + Tacrolimus => 31-DMT or M-II, 31-O-desmethyl tacrolimus + S-Adenosyl-L-Methionine | endoplasmic_reticulum | - | - | -
31DMTitr | 31-DMT or M-II, 31-O-desmethyl tacrolimus [endoplasmic_reticulum] <=> 31-DMT or M-II, 31-O-desmethyl tacrolimus [cytoplasm] | several | - | - | -
Efflux of 31-O-desmethyl tacrolimus into intestinal lumen by ABC transporter | 31-DMT or M-II, 31-O-desmethyl tacrolimus [cytoplasm] + Adenosine Triphosphate [cytoplasm] + Water [cytoplasm] => 31-DMT or M-II, 31-O-desmethyl tacrolimus [extracellular] + Adenosine Diphosphate [cytoplasm] + Proton [cytoplasm] + Orthophosphate [cytoplasm] | several | - | - | -
Exit of 31-O-desmethyl tacrolimus into portal blood | 31-DMT or M-II, 31-O-desmethyl tacrolimus [cytoplasm] <=> 31-DMT or M-II, 31-O-desmethyl tacrolimus [extracellular] | several | - | - | -
Demethylation of cerivastatin-M23 to M24 in hepatocytes | S-Adenosyl-L-Homocysteine + cerivastatin-M23 + 2 Proton + Nicotinamide Adenine Dinucleotide Phosphate - Reduced + Oxygen => S-Adenosyl-L-Methionine + cerivastatin-M24 + Hydrogen Peroxide + Nicotinamide Adenine Dinucleotide Phosphate | endoplasmic_reticulum | - | Cyp2c38 or Cyp2c29 or Cyp2c39 or Cyp3a25 or Cyp3a13 or Cyp3a16 or Cyp3a44 or Cyp3a11 or Cyp3a59 or Cyp3a57 or Cyp3a41b | -
CRVSM24itr | cerivastatin-M24 [endoplasmic_reticulum] <=> cerivastatin-M24 [cytoplasm] | several | - | - | -
Efflux of cerivastatin-M24 into bile | Adenosine Triphosphate [cytoplasm] + cerivastatin-M24 [cytoplasm] + Water [cytoplasm] => Adenosine Diphosphate [cytoplasm] + cerivastatin-M24 [extracellular] + Proton [cytoplasm] + Orthophosphate [cytoplasm] | several | - | Abcg2 | -
Exit of cerivastatin-M24 into hepatic vein | cerivastatin-M24 [cytoplasm] <=> cerivastatin-M24 [extracellular] | several | - | - | -
Oxidation of fluvastatin to N-desisopropyl-fluvastatin in hepatocytes | 3 S-Adenosyl-L-Homocysteine + fluvastatin + 4 Proton + Nicotinamide Adenine Dinucleotide Phosphate - Reduced + Oxygen => 3 S-Adenosyl-L-Methionine + N-desisopropyl-fluvastatin + Hydrogen Peroxide + Nicotinamide Adenine Dinucleotide Phosphate | endoplasmic_reticulum | - | Cyp2c66 or Cyp2c65 | -
DESFVSitr | N-desisopropyl-fluvastatin [cytoplasm] <=> N-desisopropyl-fluvastatin [endoplasmic_reticulum] | several | - | - | -
Oxidation of pravastatin to desacyl pravastatin in hepatocytes | 5 S-Adenosyl-L-Homocysteine + 6 Proton + Nicotinamide Adenine Dinucleotide Phosphate - Reduced + pravastatin => 5 S-Adenosyl-L-Methionine + desacyl dehydro-pravastatin + 2 Water + Nicotinamide Adenine Dinucleotide Phosphate | endoplasmic_reticulum | - | Cyp3a25 or Cyp3a13 or Cyp3a16 or Cyp3a44 or Cyp3a11 or Cyp3a59 or Cyp3a57 or Cyp3a41b | -
DSPVSitr | desacyl dehydro-pravastatin [endoplasmic_reticulum] <=> desacyl dehydro-pravastatin [cytoplasm] | several | - | - | -
Efflux of desacyl dehydro-pravastatin into bile | Adenosine Triphosphate [cytoplasm] + desacyl dehydro-pravastatin [cytoplasm] + Water [cytoplasm] => Adenosine Diphosphate [cytoplasm] + desacyl dehydro-pravastatin [extracellular] + Proton [cytoplasm] + Orthophosphate [cytoplasm] | several | - | Abcc2 or Abcg2 or Abcb11 | -
Exit of desacyl dehydro-pravastatin into hepatic vein | desacyl dehydro-pravastatin [cytoplasm] <=> desacyl dehydro-pravastatin [extracellular] | several | - | - | -
Formation of epoxy derivative of tacrolimus in hepatocytes | 3 S-Adenosyl-L-Homocysteine + 3 Proton + Oxygen + Tacrolimus => 3 S-Adenosyl-L-Methionine + 31-O-Desmethyl,19-Hydroxy,37, 39-Epoxy-tacrolimus | endoplasmic_reticulum | - | - | -
EPOXTACitr | 31-O-Desmethyl,19-Hydroxy,37, 39-Epoxy-tacrolimus [cytoplasm] <=> 31-O-Desmethyl,19-Hydroxy,37, 39-Epoxy-tacrolimus [endoplasmic_reticulum] | several | - | - | -
Glucuronidation of 3-methoxy-acetaminophen in hepatocytes | 3-methoxy-acetaminophen + S-Adenosyl-L-Homocysteine + Uridine-5'-Diphosphate-Glucuronate => S-Adenosyl-L-Methionine + glucuronide-conjugate of 3-methoxy-acetaminophen + Uridine Diphosphate | endoplasmic_reticulum | - | Ugt1a9 or Ugt1a10 or Ugt1a6a or Ugt1a7c or Ugt1a6b or Ugt1a1 | -
GLC3MEACPitr | glucuronide-conjugate of 3-methoxy-acetaminophen [cytoplasm] <=> glucuronide-conjugate of 3-methoxy-acetaminophen [endoplasmic_reticulum] | several | - | - | -
Demethylation of rosuvastatin in hepatocytes | 2 S-Adenosyl-L-Homocysteine + Proton + Nicotinamide Adenine Dinucleotide Phosphate - Reduced + Oxygen + rosuvastatin => 2 S-Adenosyl-L-Methionine + Hydrogen Peroxide + Nicotinamide Adenine Dinucleotide Phosphate + N-desmethyl-rosuvastatin | endoplasmic_reticulum | - | Cyp2c66 or Cyp2c65 or Cyp2c29 | -
NDERSVitr | N-desmethyl-rosuvastatin [cytoplasm] <=> N-desmethyl-rosuvastatin [endoplasmic_reticulum] | several | - | - | -
Demethylation of nitropyridine metabolite of nifedipine in hepatocytes | S-Adenosyl-L-Homocysteine + Nitropyridine metabolite of nifedipine => S-Adenosyl-L-Methionine + acid metabolite of nifedipine | endoplasmic_reticulum | - | - | -
Oxidation of acid metabolite of nifedipine in hepatocytes | Proton + Nicotinamide Adenine Dinucleotide Phosphate - Reduced + acid metabolite of nifedipine + Oxygen => Water + Nicotinamide Adenine Dinucleotide Phosphate + hydroxy metabolite of nifedipine | endoplasmic_reticulum | - | Cyp3a25 or Cyp3a13 or Cyp3a16 or Cyp3a44 or Cyp3a11 or Cyp3a59 or Cyp3a57 or Cyp3a41b or Cyp3a41a | -
NFDOHitr | hydroxy metabolite of nifedipine [endoplasmic_reticulum] <=> hydroxy metabolite of nifedipine [cytoplasm] | several | - | - | -
Lactonization of hydroxy metabolite of nifedipine in hepatocytes | Proton + hydroxy metabolite of nifedipine <=> Water + lactone form of nifedipine | cytoplasm | - | - | -
Exit of lactone form of nifedipine into portal vein | lactone form of nifedipine [cytoplasm] <=> lactone form of nifedipine [extracellular] | several | - | - | -
Exit of hydroxy metabolite of nifedipine into portal vein | hydroxy metabolite of nifedipine [cytoplasm] <=> hydroxy metabolite of nifedipine [extracellular] | several | - | - | -
NFDACitr | acid metabolite of nifedipine [endoplasmic_reticulum] <=> acid metabolite of nifedipine [cytoplasm] | several | - | - | -
Exit of acid metabolite of nifedipine into portal vein | acid metabolite of nifedipine [cytoplasm] <=> acid metabolite of nifedipine [extracellular] | several | - | - | -
CRVSM31itr | cerivastatin-M31 [cytoplasm] <=> cerivastatin-M31 [endoplasmic_reticulum] | several | - | - | -
CRVSM22itr | cerivastatin-M22 [endoplasmic_reticulum] <=> cerivastatin-M22 [cytoplasm] | several | - | - | -
De-lactonization of cerivastatin-M22 to cerivastatin-M1 in hepatocytes | S-Adenosyl-L-Homocysteine + cerivastatin-M22 + Water + Proton => S-Adenosyl-L-Methionine + cerivastatin-M1 | cytoplasm | - | - | -
Formation of 3-methoxy-acetaminophen in hepatocytes | 3-hydroxy-acetaminophen + S-Adenosyl-L-Methionine => 3-methoxy-acetaminophen + S-Adenosyl-L-Homocysteine + Proton | cytoplasm | - | - | -
Sulphation of 3-methoxy-acetaminophen in hepatocytes | 3-methoxy-acetaminophen + S-Adenosyl-L-Homocysteine + 3'-Phosphoadenylyl Sulfate => S-Adenosyl-L-Methionine + Adenosine 3,5-Bismonophosphate + sulphate-conjugate-3-methoxy-acetaminophen | cytoplasm | - | - | -
Thioesterase/ hydrolase for release of des-isoproylpropionic-acid-fluvastatin in hepatocytes | 2 S-Adenosyl-L-Methionine + Water + des-isoproylpropionic-acid-fluvastatin-CoA => 2 S-Adenosyl-L-Homocysteine + Coenzyme A + 2 Proton + des-isoproylpropionic-acid-fluvastatin | cytoplasm | - | - | -
Demethylation of AM1A to AM1A4N in hepatocytes | S-Adenosyl-L-Homocysteine + AM1A (cyclosporine) + Proton => AM1A4N (cyclosporine) + S-Adenosyl-L-Methionine | cytoplasm | - | - | -
Efflux of AM1A4N-cyclosporine into bile | AM1A4N (cyclosporine) [cytoplasm] + Adenosine Triphosphate [cytoplasm] + Water [cytoplasm] => Adenosine Diphosphate [cytoplasm] + AM1A4N (cyclosporine) [extracellular] + Proton [cytoplasm] + Orthophosphate [cytoplasm] | several | - | - | -
Demethylation of AM1c9 to AM1c4N9 in hepatocytes (alternative mechanism) | S-Adenosyl-L-Homocysteine + AM1c9 (cyclosporine) + Proton => AM1c4N9 (cyclosporine) + S-Adenosyl-L-Methionine | cytoplasm | - | - | -
Efflux of AM1c4N9-cyclosporine into bile | AM1c4N9 (cyclosporine) [cytoplasm] + Adenosine Triphosphate [cytoplasm] + Water [cytoplasm] => Adenosine Diphosphate [cytoplasm] + AM1c4N9 (cyclosporine) [extracellular] + Proton [cytoplasm] + Orthophosphate [cytoplasm] | several | - | - | -
Demethylation of AM9 to AM4N9 in hepatocytes | S-Adenosyl-L-Homocysteine + AM9 (cyclosporine) + Proton => AM4N9 (cyclosporine) + S-Adenosyl-L-Methionine | cytoplasm | - | - | -
Efflux of AM4N9-cyclosporine into hepatic vein | AM4N9 (cyclosporine) [cytoplasm] <=> AM4N9 (cyclosporine) [extracellular] | several | - | - | -
Efflux of AM4N9-cyclosporine into bile | AM4N9 (cyclosporine) [cytoplasm] + Adenosine Triphosphate [cytoplasm] + Water [cytoplasm] => Adenosine Diphosphate [cytoplasm] + AM4N9 (cyclosporine) [extracellular] + Proton [cytoplasm] + Orthophosphate [cytoplasm] | several | - | - | -
AM4N9CSitr | AM4N9 (cyclosporine) [endoplasmic_reticulum] <=> AM4N9 (cyclosporine) [cytoplasm] | several | - | - | -
Demethylation of cyclosporine to AM4N in hepatocytes | S-Adenosyl-L-Homocysteine + cyclosporine + Proton => AM4N (cyclosporine) + S-Adenosyl-L-Methionine | cytoplasm | - | - | -
Efflux of AM4N-cyclosporine into bile | AM4N (cyclosporine) [cytoplasm] + Adenosine Triphosphate [cytoplasm] + Water [cytoplasm] => Adenosine Diphosphate [cytoplasm] + AM4N (cyclosporine) [extracellular] + Proton [cytoplasm] + Orthophosphate [cytoplasm] | several | - | - | -
Efflux of AM4N (cyclosporine) into portal blood | AM4N (cyclosporine) [cytoplasm] <=> AM4N (cyclosporine) [extracellular] | several | - | - | -
AM4NCSitr | AM4N (cyclosporine) [cytoplasm] <=> AM4N (cyclosporine) [endoplasmic_reticulum] | several | - | - | -
Oxidation of AM4N to AM4N9 in hepatocytes | AM4N (cyclosporine) + Proton + Nicotinamide Adenine Dinucleotide Phosphate - Reduced + Oxygen => AM4N9 (cyclosporine) + Water + Nicotinamide Adenine Dinucleotide Phosphate | endoplasmic_reticulum | - | - | -
De-lactonization of cerivastatin-M31 to cerivastatin-M23 in hepatocytes | S-Adenosyl-L-Homocysteine + cerivastatin-M31 + Water + Proton => S-Adenosyl-L-Methionine + cerivastatin-M23 | cytoplasm | - | - | -
Efflux of cerivastatin-M23 into bile | Adenosine Triphosphate [cytoplasm] + cerivastatin-M23 [cytoplasm] + Water [cytoplasm] => Adenosine Diphosphate [cytoplasm] + cerivastatin-M23 [extracellular] + Proton [cytoplasm] + Orthophosphate [cytoplasm] | several | - | Abcg2 | -
Exit of cerivastatin-M23 into hepatic vein | cerivastatin-M23 [cytoplasm] <=> cerivastatin-M23 [extracellular] | several | - | - | -
Exit of des-isoproylpropionic-acid-fluvastatin into hepatic vein | des-isoproylpropionic-acid-fluvastatin [cytoplasm] <=> des-isoproylpropionic-acid-fluvastatin [extracellular] | several | - | - | -
PAPitr | Adenosine 3,5-Bismonophosphate [endoplasmic_reticulum] <=> Adenosine 3,5-Bismonophosphate [cytoplasm] | several | - | - | -
Efflux of sulphate-conjugate-3-methoxy-acetaminophen into hepatic vein | Adenosine Triphosphate [cytoplasm] + Water [cytoplasm] + sulphate-conjugate-3-methoxy-acetaminophen [cytoplasm] => Adenosine Diphosphate [cytoplasm] + Proton [cytoplasm] + Orthophosphate [cytoplasm] + sulphate-conjugate-3-methoxy-acetaminophen [extracellular] | several | - | - | -
3MEACMPitr | 3-methoxy-acetaminophen [cytoplasm] <=> 3-methoxy-acetaminophen [endoplasmic_reticulum] | several | - | - | -
Exit of cerivastatin-M1 into hepatic vein | cerivastatin-M1 [cytoplasm] <=> cerivastatin-M1 [extracellular] | several | - | - | -
Efflux of cerivastatin-M1 into bile | Adenosine Triphosphate [cytoplasm] + cerivastatin-M1 [cytoplasm] + Water [cytoplasm] => Adenosine Diphosphate [cytoplasm] + cerivastatin-M1 [extracellular] + Proton [cytoplasm] + Orthophosphate [cytoplasm] | several | - | Abcg2 | -
Hydroxylation of cerivastatin-M1 to M24 in hepatocytes | cerivastatin-M1 + Proton + Nicotinamide Adenine Dinucleotide Phosphate - Reduced + Oxygen => cerivastatin-M24 + Water + Nicotinamide Adenine Dinucleotide Phosphate | endoplasmic_reticulum | - | Cyp2c38 or Cyp2c29 or Cyp2c39 or Cyp3a25 or Cyp3a13 or Cyp3a16 or Cyp3a44 or Cyp3a11 or Cyp3a59 or Cyp3a57 or Cyp3a41b | -
Glucuronidation of cerivastatin-M1 | cerivastatin-M1 + Uridine-5'-Diphosphate-Glucuronate => cerivastatin-M1-glucuronide + Proton + Uridine Diphosphate | endoplasmic_reticulum | - | Ugt1a1 or Ugt1a2 | -
Beta-glucuronidase of cerivastatin-M1-glucuronide to M1 form | cerivastatin-M1-glucuronide + Water => cerivastatin-M1 + D-Glucuronate | endoplasmic_reticulum | - | Gusb | -
Hydroxylation of cerivastatin to M23 in hepatocytes | cerivastatin + Proton + Nicotinamide Adenine Dinucleotide Phosphate - Reduced + Oxygen => cerivastatin-M23 + Water + Nicotinamide Adenine Dinucleotide Phosphate | endoplasmic_reticulum | - | Cyp2c38 or Cyp2c29 or Cyp2c39 | -
Glucuronidation of cerivastatin-M23 | cerivastatin-M23 + Uridine-5'-Diphosphate-Glucuronate => cerivastatin-M23-glucuronide + Proton + Uridine Diphosphate | endoplasmic_reticulum | - | Ugt1a1 or Ugt1a2 | -
Beta-glucuronidase of cerivastatin-M23-glucuronide to M23 form | cerivastatin-M23-glucuronide + Water => cerivastatin-M23 + D-Glucuronate | endoplasmic_reticulum | - | Gusb | -
Uptake of fluvastatin by enterocytes | fluvastatin [extracellular] + Bicarbonate [cytoplasm] <=> fluvastatin [cytoplasm] + Bicarbonate [extracellular] | several | - | Slco2b1 | -
Efflux of fluvastatin into bile for excretion into faeces | Adenosine Triphosphate [cytoplasm] + fluvastatin [cytoplasm] + Water [cytoplasm] => Adenosine Diphosphate [cytoplasm] + fluvastatin [extracellular] + Proton [cytoplasm] + Orthophosphate [cytoplasm] | several | - | - | -
Efflux of fluvastatin from enterocytes into portal blood | fluvastatin [cytoplasm] <=> fluvastatin [extracellular] | several | - | - | -
Threo isomer formation of fluvastatin | fluvastatin => threo-isomer of fluvastain | cytoplasm | - | - | -
Exit of threo-isomer of fluvastain into hepatic vein for excretion in urine | threo-isomer of fluvastain [cytoplasm] <=> threo-isomer of fluvastain [extracellular] | several | - | - | -
FVSitx | fluvastatin [cytoplasm] <=> fluvastatin [peroxisome] | several | - | - | -
Formation of deoxy-fluvastatin-dinor | Coenzyme A + fluvastatin + Water + Nicotinamide Adenine Dinucleotide => Acetyl Coenzyme A + deoxy-fluvastatin-dinor + Hydrogen Peroxide + Proton + Nicotinamide Adenine Dinucleotide - Reduced | peroxisome | - | Acox1 or Ehhadh or Hsd17b4 or Acaa1b | -
DEOXFVSitx | deoxy-fluvastatin-dinor [cytoplasm] <=> deoxy-fluvastatin-dinor [peroxisome] | several | - | - | -
FVSCOAhc | Adenosine Triphosphate + Coenzyme A + fluvastatin => Adenosine Monophosphate + fluvastatin-CoA form + Diphosphate | cytoplasm | - | - | -
FVSCOAitx | fluvastatin-CoA form [cytoplasm] <=> fluvastatin-CoA form [peroxisome] | several | - | - | -
FVSitr | fluvastatin [cytoplasm] <=> fluvastatin [endoplasmic_reticulum] | several | - | - | -
Oxidation of fluvastatin to 5-hydroxy-fluvastatin in hepatocytes | fluvastatin + Proton + Nicotinamide Adenine Dinucleotide Phosphate - Reduced + Oxygen => 5-hydroxy-fluvastatin + Water + Nicotinamide Adenine Dinucleotide Phosphate | endoplasmic_reticulum | - | Cyp2c66 or Cyp2c65 or Cyp3a25 or Cyp3a13 or Cyp3a16 or Cyp3a44 or Cyp3a11 or Cyp3a59 or Cyp3a57 or Cyp3a41b or Cyp2c38 or Cyp2c29 or Cyp2c39 or Cyp2d22 | -
Glucuronidation of 5-hydroxy-fluvastatin | 5-hydroxy-fluvastatin + Uridine-5'-Diphosphate-Glucuronate => 5-hydroxy-fluvastatin-glucuronide + Proton + Uridine Diphosphate | endoplasmic_reticulum | - | - | -
5OHFVSGLUitr | 5-hydroxy-fluvastatin-glucuronide [cytoplasm] <=> 5-hydroxy-fluvastatin-glucuronide [endoplasmic_reticulum] | several | - | - | -
Glucuronidation of 6-hydroxy-fluvastatin | 5-hydroxy-fluvastatin + Uridine-5'-Diphosphate-Glucuronate => 6-hydroxy-fluvastatin-glucuronide + Proton + Uridine Diphosphate | endoplasmic_reticulum | - | - | -